Fatty acid biosynthesis in Mediterraneibacter torques
Subsystem of 33039.31 (emmamglass/ProbioticsAndWomensHealth), a genome-scale metabolic model of Mediterraneibacter torques. It holds 36 reactions and 12 genes.
The model file names no subsystems; reactions are grouped by the subsystem or pathway that their identifiers have in BiGG, VMH, KEGG or MetaCyc, so a group may be only a fragment of its pathway.
Gene identifiers with a prefix, such as rto:RTO_09370, appear to be sequence matches in KEGG and can belong to other species.

1. (3R)-3-Hydroxypalmitoyl-[acyl-carrier-protein]:NADP+ oxidoreductase (rxn31257_c), EC 1.1.1.100, 2.3.1.85, 2.3.1.86
   R-3-hydroxypalmitoyl-acyl-carrierprotein- + NADP + 2 H+ <=> 3-oxohexadecanoyl-acp + NADPH  (cytosol)
   Genes: rto:RTO_09370 or rto:RTO_10390 or rum:CK1_08630

2. 3-oxoacyl-[acyl-carrier-protein] synthase (rxn31276_c), EC 2.3.1.179, 2.3.1.180, 2.3.1.41
   Myristoyl-ACP + Malonyl-acyl-carrierprotein- <=> CO2 + 3-oxohexadecanoyl-acp + ACP  (cytosol)
   Genes: rto:RTO_10380

3. Fatty-Acyl-Acp Hydrolase (N-C8:0) (rxn34727_c), EC 3.1.2.-, 3.1.2.14
   Octanoyl-ACP + H2O <=> octanoate + H+ + ACP  (cytosol)
   Genes: rto:RTO_14210

4. Fatty-Acyl-Acp Hydrolase (N-C10:0) (rxn34719_c), EC 3.1.2.-, 3.1.2.14
   Decanoyl-ACP + H2O <=> Decanoate + H+ + ACP  (cytosol)
   Genes: rto:RTO_14210

5. 3.1.2.21-RXN (rxn37968_c), EC 3.1.2.14
   Dodecanoyl-ACP + H2O <=> ddca + H+ + ACP  (cytosol)
   Genes: rto:RTO_14210

6. FabD (rxn30156_c), EC 2.3.1.39, 2.3.1.85, 2.3.1.86
   H+ + Malonyl-CoA + ACP <=> Malonyl-acyl-carrierprotein- + CoA  (cytosol)
   Genes: rto:RTO_10400

7. 3-oxo-hexanoyl-[acyl-carrier protein] synthase (rxn38482_c), EC 2.3.1.179, 2.3.1.180, 2.3.1.41
   Butyryl-ACP + Malonyl-acyl-carrierprotein- <=> CO2 + 3-Oxohexanoyl-[acp] + ACP  (cytosol)
   Genes: rto:RTO_10380

8. 3-Hydroxyhexanoyl-[Acyl-Carrier Protein] Reductase (rxn38484_c), EC 1.1.1.100, 2.3.1.85, 2.3.1.86
   D-3-Hydroxyhexanoyl-[acp] + NADP <=> 3-Oxohexanoyl-[acp] + NADPH  (cytosol)
   Genes: rto:RTO_09370 or rto:RTO_10390 or rum:CK1_08630

9. 3-oxo-decanoyl-[acyl-carrier protein] synthase (rxn38486_c), EC 2.3.1.179, 2.3.1.180, 2.3.1.41
   Octanoyl-ACP + Malonyl-acyl-carrierprotein- <=> CO2 + 3-oxodecanoyl-acp + ACP  (cytosol)
   Genes: rto:RTO_10380

10. (3R)-3-Hydroxydecanoyl-[acyl-carrier-protein]:NADP+ oxidoreductase (rxn31255_c), EC 1.1.1.100, 2.3.1.85, 2.3.1.86
   (R)-3-Hydroxydecanoyl-[acyl-carrier protein] + NADP <=> 3-oxodecanoyl-acp + NADPH + H+  (cytosol)
   Genes: rto:RTO_09370 or rto:RTO_10390 or rum:CK1_08630

11. Beta-Ketoacyl-Acp Synthetase (rxn38490_c), EC 2.3.1.179, 2.3.1.180, 2.3.1.41
   Dodecanoyl-ACP + Malonyl-acyl-carrierprotein- <=> CO2 + 3-oxotetradecanoyl-acp + ACP  (cytosol)
   Genes: rto:RTO_10380

12. 3-Oxo-Meristoyl-[Acyl-Carrier Protein] Reductase (rxn38492_c), EC 1.1.1.100, 2.3.1.85, 2.3.1.86
   HMA + NADP <=> 3-oxotetradecanoyl-acp + NADPH  (cytosol)
   Genes: rto:RTO_09370 or rto:RTO_10390 or rum:CK1_08630

13. 3-oxo-octanoyl-[acyl-carrier protein] synthase (rxn38485_c), EC 2.3.1.179, 2.3.1.180, 2.3.1.41
   H+ + Hexanoyl-ACP + Malonyl-acyl-carrierprotein- <=> CO2 + 3-oxooctanoyl-acp + ACP  (cytosol)
   Genes: rto:RTO_10380

14. (3R)-3-Hydroxyoctanoyl-[acyl-carrier-protein]:NADP+ oxidoreductase (rxn31256_c), EC 1.1.1.100, 2.3.1.85, 2.3.1.86
   (R)-3-Hydroxyoctanoyl-[acyl-carrier protein] + NADP <=> 3-oxooctanoyl-acp + NADPH + H+  (cytosol)
   Genes: rto:RTO_09370 or rto:RTO_10390 or rum:CK1_08630

15. Acetoacetyl-[Acyl-Carrier Protein] Synthase (rxn37965_c), EC 2.3.1.179, 2.3.1.180, 2.3.1.41
   Acetyl-ACP + Malonyl-acyl-carrierprotein- <=> CO2 + Acetoacetyl-ACP + ACP  (cytosol)
   Genes: rto:RTO_10380

16. (3R)-3-Hydroxybutanoyl-[acyl-carrier protein]:NADP+ oxidoreductase (rxn31254_c), EC 1.1.1.100, 2.3.1.85, 2.3.1.86
   (R)-3-Hydroxybutanoyl-[acyl-carrier protein] + NADP <=> Acetoacetyl-ACP + NADPH  (cytosol)
   Genes: rto:RTO_09370 or rto:RTO_10390 or rum:CK1_08630

17. 3-oxo-dodecanoyl-[acyl-carrier protein] synthase (rxn38487_c), EC 2.3.1.179, 2.3.1.180, 2.3.1.41
   Decanoyl-ACP + Malonyl-acyl-carrierprotein- <=> CO2 + 3-oxododecanoyl-acp + ACP  (cytosol)
   Genes: rto:RTO_10380

18. 3-Oxo-Dodecanoyl-[Acyl-Carrier Protein] Reductase (rxn38489_c), EC 1.1.1.100, 2.3.1.85, 2.3.1.86
   D-3-Hydroxydodecanoyl-[acp] + NADP <=> 3-oxododecanoyl-acp + NADPH  (cytosol)
   Genes: rto:RTO_09370 or rto:RTO_10390 or rum:CK1_08630

19. 3-Oxoacyl-[Acyl-Carrier-Protein] Synthase Homolog (rxn30096_c), EC 2.3.1.-, 2.3.1.179, 2.3.1.41
   H+ + hexadecanoyl-acp + Malonyl-acyl-carrierprotein- <=> 3-Oxostearoyl-[acp] + CO2 + ACP  (cytosol)
   Genes: rto:RTO_10380

20. Oleoyl-[acyl-carrier-protein] hydrolase (rxn06033_c), EC 2.3.1.85, 3.1.2.14
   H2O + hexadecanoyl-acp <=> Palmitate + ACP  (cytosol)

21. Acyl-Coenzyme A Ligase (rxn37337_c), EC 6.2.1.3
   Palmitate + ATP + CoA => Palmitoyl-CoA + PPi + AMP + H+  (cytosol)
   Genes: fgo:C4N16_05650

22. ACCOACr (rxn38011_c), EC 6.4.1.2
   ATP + Acetyl-CoA + H2CO3 => Malonyl-CoA + ADP + Phosphate + H+  (cytosol)
   Genes: rto:RTO_10350 or lfr:LC40_0226 or rgn:RGna_08590

23. 2enoyl-acp reductase (c4:0) (rxn31253_c), EC 1.3.1.9, 2.3.1.86
   Butyryl-ACP + NAD <=> But-2-enoyl-[acyl-carrier protein] + NADH + 2 H+  (cytosol)
   Genes: cct:CC1_24330

24. Crotonoyl-[Acyl-Carrier-Protein] Hydratase (rxn31321_c), EC 4.2.1.58
   (R)-3-Hydroxybutanoyl-[acyl-carrier protein] <=> H2O + But-2-enoyl-[acyl-carrier protein]  (cytosol)
   Genes: rgn:RGna_08585

25. C-acyltransferase(decarboxylating, oxoacyl- and enoyl-reducing) (rxn31275_c), EC 1.3.1.9, 2.3.1.86
   NAD + Myristoyl-ACP <=> (2E)-Tetradecenoyl-[acp] + NADH + 2 H+  (cytosol)
   Genes: cct:CC1_24330

26. Fatty-Acid Synthase (rxn31326_c), EC 2.3.1.85, 2.3.1.86, 4.2.1.59
   HMA <=> H2O + (2E)-Tetradecenoyl-[acp]  (cytosol)
   Genes: rgn:RGna_08585

27. Trans Dodec-2-Enoyl-[Acp] Reductase (rxn25749_c), EC 1.3.1.9, 2.3.1.86
   NAD + Dodecanoyl-ACP <=> (2E)-Dodecenoyl-[acp] + NADH + 2 H+  (cytosol)
   Genes: cct:CC1_24330

28. Fatty-Acid Synthase (rxn31325_c), EC 2.3.1.85, 2.3.1.86, 4.2.1.58
   D-3-Hydroxydodecanoyl-[acp] <=> H2O + (2E)-Dodecenoyl-[acp]  (cytosol)
   Genes: rgn:RGna_08585

29. 2enoyl-acp reductase (c16:0) (rxn31277_c), EC 1.3.1.9, 2.3.1.86
   hexadecanoyl-acp + NAD <=> (2E)-Hexadecenoyl-[acp] + NADH + H+  (cytosol)
   Genes: cct:CC1_24330

30. Fatty-Acid Synthase (rxn31327_c), EC 2.3.1.85, 2.3.1.86, 4.2.1.61
   2 H+ + R-3-hydroxypalmitoyl-acyl-carrierprotein- <=> H2O + (2E)-Hexadecenoyl-[acp]  (cytosol)
   Genes: rgn:RGna_08585

31. Trans Oct-2-Enoyl-[Acp] Reductase (rxn25746_c), EC 1.3.1.9, 2.3.1.86
   NAD + Octanoyl-ACP <=> (2E)-Octenoyl-[acp] + NADH + H+  (cytosol)
   Genes: cct:CC1_24330

32. Fatty-Acid Synthase (rxn31323_c), EC 2.3.1.85, 2.3.1.86, 4.2.1.58
   (R)-3-Hydroxyoctanoyl-[acyl-carrier protein] <=> H2O + (2E)-Octenoyl-[acp]  (cytosol)
   Genes: rgn:RGna_08585

33. 2enoyl-acp reductase (c10:0) (rxn31272_c), EC 1.3.1.9, 2.3.1.86
   NAD + Decanoyl-ACP <=> (2E)-Decenoyl-[acp] + NADH + 2 H+  (cytosol)
   Genes: cct:CC1_24330

34. Fatty-Acid Synthase (rxn31324_c), EC 2.3.1.85, 2.3.1.86, 4.2.1.58
   (R)-3-Hydroxydecanoyl-[acyl-carrier protein] <=> H2O + H+ + (2E)-Decenoyl-[acp]  (cytosol)
   Genes: rgn:RGna_08585

35. Trans Hex-2-Enoyl-[Acp]-Reductase (rxn25745_c), EC 1.3.1.9, 2.3.1.86
   Hexanoyl-ACP + NAD <=> (2E)-Hexenoyl-[acp] + NADH + H+  (cytosol)
   Genes: cct:CC1_24330

36. Fatty-Acid Synthase (rxn31322_c), EC 2.3.1.85, 2.3.1.86, 4.2.1.58
   D-3-Hydroxyhexanoyl-[acp] <=> H2O + (2E)-Hexenoyl-[acp]  (cytosol)
   Genes: rgn:RGna_08585